Carbon fixation in photosynthetic organisms - Candidatus Moranella endobia PCVAL
KEGG pathway meo00710
Organism: Candidatus Moranella endobia PCVAL (Prokaryotes > Bacteria > Enterobacteria > Moranella)
Genes are placed on KEGG's reference pathway by orthology. The organism may not use every step.
Only part of this genome's gene assignments is listed here.
Class: Metabolism > Energy metabolism

[Reactions]
3-Phospho-D-glycerate => 3-Phospho-D-glyceroyl phosphate. ATP + 3-Phospho-D-glycerate <=> ADP + 3-Phospho-D-glyceroyl phosphate (R01512, EC 2.7.2.3). Catalysed by phosphoglycerate kinase: pgk (MPC_057).
3-Phospho-D-glyceroyl phosphate => D-Glyceraldehyde 3-phosphate. D-Glyceraldehyde 3-phosphate + Orthophosphate + NAD+ <=> 3-Phospho-D-glyceroyl phosphate + NADH + H+ (R01061, EC 1.2.1.12). Catalysed by glyceraldehyde 3-phosphate dehydrogenase (phosphorylating): gapA (MPC_356).
D-Glyceraldehyde 3-phosphate <=> Glycerone phosphate (R01015, EC 5.3.1.1). Catalysed by triosephosphate isomerase (TIM): tpiA (MPC_112).
D-Glyceraldehyde 3-phosphate + Glycerone phosphate => D-Fructose 1,6-bisphosphate. D-Fructose 1,6-bisphosphate <=> Glycerone phosphate + D-Glyceraldehyde 3-phosphate (R01068, EC 4.1.2.13). Catalysed by fructose-bisphosphate aldolase, class II: fba (MPC_058).
D-Fructose 6-phosphate + D-Glyceraldehyde 3-phosphate <=> D-Erythrose 4-phosphate + D-Xylulose 5-phosphate (R01067, EC 2.2.1.1). Catalysed by transketolase: tktA (MPC_114).
D-Erythrose 4-phosphate + Glycerone phosphate => Sedoheptulose 1,7-bisphosphate. Sedoheptulose 1,7-bisphosphate <=> Glycerone phosphate + D-Erythrose 4-phosphate (R01829, EC 4.1.2.13). Catalysed by fructose-bisphosphate aldolase, class II: fba.
Sedoheptulose 7-phosphate + D-Glyceraldehyde 3-phosphate <=> D-Ribose 5-phosphate + D-Xylulose 5-phosphate (R01641, EC 2.2.1.1). Catalysed by transketolase: tktA.
